Oxidative Phosphorylation in an organism or community that the file does not name
Subsystem of SRR9205695.asm1 (Gibbons-Lab/2021_microbiome_course_data), a genome-scale metabolic model of an organism or community that the file does not name. It holds 23 reactions and 26 genes.
The model file names no subsystems; reactions are grouped by the subsystem or pathway that their identifiers have in BiGG, VMH, KEGG or MetaCyc, so a group may be only a fragment of its pathway.

- ATP [cytosol] + Calcium [extracellular space] + H2O [cytosol] -> ADP [cytosol] + Calcium [cytosol] + H+ [cytosol] + Phosphate [cytosol]. Calcium transport via ABC system (EC 3.6.3.8), encoded by k141_4_214.
- 2 H+ [cytosol] + 0.5 O2 [cytosol] + Ubiquinol-8 [cytosol] -> H2O [cytosol] + 2 H+ [extracellular space] + Ubiquinone-8 [cytosol]. Cytochrome oxidase bd (ubiquinol-8: 2 protons), encoded by k141_27_70 or k141_4_145.
- 2 H+ [cytosol] + 0.5 O2 [cytosol] + Ubiquinol-8 [cytosol] -> H2O [cytosol] + 2 H+ [periplasm] + Ubiquinone-8 [cytosol]. Cytochrome oxidase bd (ubiquinol-8: 2 protons) (periplasm), encoded by k141_4_145 or (k141_4_145 and k141_4_146).
- Glycerol 3-phosphate + Ubiquinone-8 -> Dihydroxyacetone phosphate + Ubiquinol-8 in the cytosol. Glycerol-3-phosphate dehydrogenase (ubiquinone-8), encoded by k141_61_10.
- Hydrogen [cytosol] + 2 H+ [cytosol] + Ubiquinone-8 [cytosol] -> 2 H+ [periplasm] + Ubiquinol-8 [cytosol]. Hydrogenase (ubiquinone-8: 2 protons) (periplasm), encoded by k141_39_458.
- L-Lactate + Ubiquinone-8 -> Pyruvate + Ubiquinol-8 in the cytosol. L-Lactate dehydrogenase (ubiquinone) (EC 1.1.2.3), encoded by k141_15_24 and k141_15_25.
- 4 H+ [cytosol] + NADH [cytosol] + Ubiquinone-8 [cytosol] -> 3 H+ [periplasm] + NAD+ [cytosol] + Ubiquinol-8 [cytosol]. NADH dehydrogenase (ubiquinone-8 & 3 protons) (periplasm) (EC 1.6.5.3), encoded by (k141_39_457 and k141_39_458 and k141_39_460 and k141_39_463 and k141_39_464 and k141_39_466) or (k141_39_457 and k141_39_458 and k141_39_459 and k141_39_460 and k141_39_462 and k141_39_463 and k141_39_464) or (k141_39_457 and k141_39_458 and k141_39_459 and k141_39_460 and k141_39_462 and k141_39_463 and k141_39_464 and k141_39_466).
- H+ + NADH + Ubiquinone-8 -> NAD+ + Ubiquinol-8 in the cytosol. NADH dehydrogenase (ubiquinone-8 ), encoded by k141_39_466 or (k141_39_458 and k141_39_459 and k141_39_460 and k141_39_462 and k141_39_463 and k141_39_464 and k141_39_465).
- NAD+ + NADPH -> NADH + NADP+ in the cytosol. NAD transhydrogenase (EC 1.6.1.1, 1.6.1.2, 1.6.1.3), encoded by k141_54_60.
- 2 O2 + Ubiquinol-8 -> 2 H+ + 2 Superoxide anion + Ubiquinone-8 in the cytosol. Quinol monooxygenase (Ubiquinol-8), no gene assigned.
- FADH2 + Ubiquinone-8 -> FAD + Ubiquinol-8 in the cytosol. Succinate dehyrdogenase, encoded by k141_26_114.
- Ubiquinone-8 + Succinate -> Fumarate + Ubiquinol-8 in the cytosol. Succinate dehydrogenase (irreversible), encoded by k141_39_376 or (k141_39_376 and k141_4_106).
- 2 H+ [periplasm] + NADH [cytosol] + NADP+ [cytosol] -> 2 H+ [cytosol] + NAD+ [cytosol] + NADPH [cytosol]. NAD(P) transhydrogenase (periplasm) (EC 1.6.1.1), encoded by k141_54_60.
- H+ + NADPH + Oxidized thioredoxin -> NADP+ + Reduced thioredoxin in the cytosol. Thioredoxin reductase (NADPH) (EC 1.6.4.5, 1.8.1.9), encoded by k141_26_72 or k141_37_36 or k141_39_120 or k141_39_337 or (k141_37_36 and k141_39_337).
- 2 H+ [cytosol] + Menaquinol 8 [cytosol] + 0.5 O2 [cytosol] -> H2O [cytosol] + 2 H+ [periplasm] + Menaquinone 8 [cytosol]. Cytochrome oxidase bd (menaquinol-8: 2 protons) (periplasm), encoded by (k141_4_145 and k141_4_146) or (k141_4_145 and k141_4_146 and k141_61_94).
- Glycerol 3-phosphate + Menaquinone 8 -> Dihydroxyacetone phosphate + Menaquinol 8 in the cytosol. Glycerol-3-phosphate dehydrogenase (menaquinone-8), encoded by k141_61_10.
- L-Lactate + Menaquinone 8 -> Menaquinol 8 + Pyruvate in the cytosol. L-Lactate dehydrogenase (menaquinone) (EC 1.1.2.3), encoded by k141_15_24 and k141_15_25.
- H+ + Menaquinone 8 + NADH -> Menaquinol 8 + NAD+ in the cytosol. NADH dehydrogenase (menaquinone-8 & 0 protons), encoded by (k141_39_457 and k141_39_458 and k141_39_459 and k141_39_460 and k141_39_464) or (k141_39_458 and k141_39_459 and k141_39_460 and k141_39_462 and k141_39_463 and k141_39_464 and k141_39_465).
- 4 H+ [cytosol] + Menaquinone 8 [cytosol] + NADH [cytosol] -> 3 H+ [periplasm] + Menaquinol 8 [cytosol] + NAD+ [cytosol]. NADH dehydrogenase (menaquinone-8 & 3 protons) (periplasm) (EC 1.6.5.3), encoded by (k141_39_457 and k141_39_458 and k141_39_459 and k141_39_460 and k141_39_462 and k141_39_463 and k141_39_464) or (k141_39_457 and k141_39_458 and k141_39_459 and k141_39_460 and k141_39_462 and k141_39_463 and k141_39_464 and k141_39_466).
- H+ + Menaquinone 8 + NADPH -> Menaquinol 8 + NADP+ in the cytosol. NADPH Quinone Reductase (Menaquinone-8), encoded by k141_39_474.
- 2-Demethylmenaquinone 8 [cytosol] + 4 H+ [cytosol] + NADH [cytosol] -> 2-Demethylmenaquinol 8 [cytosol] + 3 H+ [periplasm] + NAD+ [cytosol]. NADH dehydrogenase (demethylmenaquinone-8 & 3 protons) (periplasm) (EC 1.6.5.3), encoded by (k141_39_457 and k141_39_458 and k141_39_459 and k141_39_460 and k141_39_462 and k141_39_463 and k141_39_464) or (k141_39_457 and k141_39_458 and k141_39_459 and k141_39_460 and k141_39_462 and k141_39_463 and k141_39_464 and k141_39_466).
- 2-Demethylmenaquinol 8 [cytosol] + Tetrathionate [periplasm] -> 2-Demethylmenaquinone 8 [cytosol] + 2 H+ [periplasm] + 2 Thiosulfate [periplasm]. Tetrathionate Dehydrogenase Demethylmenaquinol 8 periplasm, no gene assigned.
- 2-Demethylmenaquinone 8 + H+ + NADH -> 2-Demethylmenaquinol 8 + NAD+ in the cytosol. NADH dehydrogenase (demethylmenaquinone-8 & 0 protons), encoded by (k141_39_457 and k141_39_458 and k141_39_459 and k141_39_460 and k141_39_464) or (k141_39_458 and k141_39_459 and k141_39_460 and k141_39_462 and k141_39_463 and k141_39_464 and k141_39_465).

Genes: k141_4_214, k141_27_70, k141_4_145, k141_4_146, k141_61_94, k141_61_10, k141_39_458, k141_15_24, k141_15_25, k141_39_457, k141_39_459, k141_39_460, k141_39_464, k141_39_462, k141_39_463, k141_39_465, k141_39_466, k141_39_474, k141_54_60, k141_26_114, k141_39_376, k141_4_106, k141_26_72, k141_37_36, k141_39_120, k141_39_337